Ubiquinone and other terpenoid-quinone biosynthesis in Clostridium hathewayi DSM 13479
Subsystem of AGORA 1.03 Clostridium hathewayi DSM 13479, a genome-scale metabolic model of Clostridium hathewayi DSM 13479. It holds 10 reactions and 3 genes.

- 2-Octaprenyl-6-methoxyphenol + 2 ATP + 3 H2O + NAD+ -> 2-Octaprenyl-6-methoxy-1,4-benzoquinol + 2 ADP + 3 H+ + NADH + 2 phosphate in the cytosol. 2-octaprenyl-6-methoxyphenol hydroxylase (anaerobic), no gene assigned.
- 2-Octaprenyl-6-methoxy-1,4-benzoquinol + S-Adenosyl-L-methionine -> 2-Octaprenyl-3-methyl-6-methoxy- 1,4-benzoquinol + S-Adenosyl-L-homocysteine + H+ in the cytosol. 2-Octaprenyl-6-methoxy-benzoquinol methylase (EC 2.1.1.201), no gene assigned.
- 2-Octaprenyl-3-methyl-6-methoxy- 1,4-benzoquinol + 2 ATP + 3 H2O + NAD+ -> 2-Octaprenyl-3-methyl-5-hydroxy-6-methoxy-1,4-benzoquinol + 2 ADP + 3 H+ + NADH + 2 phosphate in the cytosol. 2-Octaprenyl-3-methyl-6-methoxy-1,4-benzoquinol hydroxylase (anaerobic), no gene assigned.
- 2-Octaprenyl-3-methyl-5-hydroxy-6-methoxy-1,4-benzoquinol + S-Adenosyl-L-methionine -> S-Adenosyl-L-homocysteine + H+ + Ubiquinol-8 in the cytosol. 3-Dimethylubiquinonol 3-methyltransferase (EC 2.1.1.64), no gene assigned.
- S-Adenosyl-L-homocysteine + H+ + Menaquinone 7 -> 2-Demethylmenaquinone 7 + S-Adenosyl-L-methionine in the cytosol. S-adenosylmethione:2-demthylmenaquinone methyltransferase (menaquinone 7), reversed, encoded by unknown gene.
- 2-Demethylmenaquinone 7 + CO2 + NADH + Diphosphate -> 1,4-Dihydroxy-2-naphthoate + all-trans-Heptaprenyl diphosphate + NAD+ in the cytosol. 1,4-dihydroxy-2-naphthoate polyprenyltransferase, encoded by unknown gene.
- 1,4-Dihydroxy-2-naphthoate + H+ + all-trans-Octaprenyl diphosphate -> 2-Demethylmenaquinol 8 + CO2 + Diphosphate in the cytosol. 1,4-dihydroxy-2-naphthoate octaprenyltransferase (EC 2.5.1.74), encoded by unknown gene.
- 2-Demethylmenaquinone 8 + S-Adenosyl-L-methionine <-> S-Adenosyl-L-homocysteine + H+ + Menaquinone 8 in the cytosol. S-adenosylmethione:2-demthylmenaquinone methyltransferase (menaquinone 8), encoded by unknown gene.
- 3-Octaprenyl-4-hydroxybenzoate + H+ -> 2-Octaprenylphenol + CO2 in the cytosol. Octaprenyl-hydroxybenzoate decarboxylase (EC 4.1.1.98), encoded by g.26553.CDS.1240 or g.26553.CDS.1365.
- 2-Oxoglutarate + H+ + Isochorismate -> 2-Succinyl-5-enolpyruvyl-6-hydroxy-3-cyclohexene-1-carboxylate + CO2 in the cytosol. 2-succinyl-5-enolpyruvyl-6-hydroxy-3-cyclohexene-1-carboxylic-acid synthase, encoded by g.26553.CDS.5062.